One subsystem of EMBL GEMs Leuconostoc mesenteroides subsp mesenteroides ATCC 8293, a genome-scale metabolic model of Leuconostoc mesenteroides subsp mesenteroides ATCC 8293: 15 reactions and 21 genes.
The model file names no subsystems; reactions are grouped by the subsystem or pathway that their identifiers have in BiGG, VMH, KEGG or MetaCyc, so a group may be only a fragment of its pathway.

- D-Glycerate 2-phosphate <=> H2O + Phosphoenolpyruvate in the cytosol. Enolase (EC 4.2.1.11), encoded by WP_011679148.1.
- ADP + H+ + Phosphoenolpyruvate => ATP + Pyruvate in the cytosol. Pyruvate kinase (EC 2.7.1.40), encoded by WP_011679557.1.
- L-Lactate + NAD+ <=> H+ + NADH + Pyruvate in the cytosol. L-lactate dehydrogenase (EC 1.1.1.27), encoded by WP_011679058.1.
- CoA + NAD+ + Pyruvate => Acetyl-CoA + CO2 + NADH in the cytosol. Pyruvate dehydrogenase (EC 2.3.1.12), encoded by (WP_011679527.1 and WP_011679528.1 and WP_011679529.1) or (WP_011679526.1 and WP_011679527.1 and WP_011679528.1 and WP_011679529.1).
- NAD+ + Dihydrolipolprotein => H+ + NADH + Lipoylprotein in the cytosol. Glycine-cleavage complex (EC 1.8.1.4), encoded by WP_011679529.1.
- D-Glycerate 2-phosphate <=> 3-Phospho-D-glycerate in the cytosol. Phosphoglycerate mutase (EC 5.4.2.12), encoded by WP_010281770.1 or WP_011679491.1 or WP_011679756.1 or WP_011680438.1 or WP_041775226.1.
- 3-Phospho-D-glycerate + ATP <=> 3-Phospho-D-glyceroyl phosphate + ADP in the cytosol. Phosphoglycerate kinase (EC 2.7.2.3), encoded by WP_011680468.1.
- Glyceraldehyde 3-phosphate + NAD+ + Phosphate <=> 3-Phospho-D-glyceroyl phosphate + H+ + NADH in the cytosol. Glyceraldehyde-3-phosphate dehydrogenase (EC 1.2.1.59), encoded by WP_002815892.1.
- Dihydroxyacetone phosphate <=> Glyceraldehyde 3-phosphate in the cytosol. Triose-phosphate isomerase (EC 5.3.1.1), encoded by WP_002815975.1 or WP_011680468.1.
- D-Glucose 6-phosphate + H2O => D-Glucose + Phosphate in the cytosol. Glucose-6-phosphate phosphatase (EC 3.1.3.9), encoded by WP_011680370.1.
- ATP + D-Glucose => ADP + D-Glucose 6-phosphate + H+ in the cytosol. Hexokinase (D-glucose:ATP) (EC 2.7.1.2), encoded by WP_004164341.1 or WP_011679093.1.
- D-Glucose 6-phosphate <=> D-Fructose 6-phosphate in the cytosol. Glucose-6-phosphate isomerase (EC 5.3.1.9), encoded by WP_011679221.1.
- Glycogen + Phosphate => D-Glucose 1-phosphate in the cytosol. Glycogen phosphorylase, no gene assigned.
- ATP + D-Glucose 1-phosphate + H+ => ADPglucose + Diphosphate in the cytosol. Glucose-1-phosphate adenylyltransferase (EC 2.7.7.27), encoded by WP_010285820.1.
- ADPglucose => ADP + Glycogen + H+ in the cytosol. Glycogen synthase (ADPGlc) (EC 2.4.1.21), encoded by WP_080506303.1.

Subsystem: Glycolysis / Gluconeogenesis